Pathway: Oxidative phosphorylation - Borrelia miyamotoi LB-2001
KEGG pathway bmo00190
Organism: Borrelia miyamotoi LB-2001 (Prokaryotes > Bacteria > Spirochaetota > Borrelia)
Projected from a reference pathway through KEGG orthologs, so not all of it need apply to this organism.
Only part of this genome's gene assignments is listed here.
Class: Metabolism > Energy metabolism

## Genes
  I871_00485: ATP synthase subunit E [K02121]
  I871_00455: ATP synthase subunit K [K02124]
